Pathway: Glyoxylate and dicarboxylate metabolism - Chlamydia trachomatis A/5291
KEGG pathway ctrx00630
Organism: Chlamydia trachomatis A/5291 (Prokaryotes > Bacteria > Chlamydiota > Chlamydia)
Derived from the reference map by orthology, which does not show that the pathway is active here.
Class: Metabolism > Carbohydrate metabolism

## Reactions
  Glycine => L-Serine. 5,10-Methylenetetrahydrofolate + Glycine + H2O <=> Tetrahydrofolate + L-Serine (R00945, EC 2.1.2.1). Catalysed by glycine hydroxymethyltransferase: A5291_00464.
  Glycine => Ammonia. Glycine + Tetrahydrofolate + NAD+ <=> 5,10-Methylenetetrahydrofolate + Ammonia + CO2 + NADH + H+ (R01221, EC 1.4.1.27). Catalysed by dihydrolipoyl dehydrogenase: A5291_00598; glycine cleavage system H protein: A5291_00298.
  (S)-Malate <=> Oxaloacetate. (S)-Malate + NAD+ <=> Oxaloacetate + NADH + H+ (R00342, EC 1.1.1.37). Catalysed by malate dehydrogenase: A5291_00402.
